Pentose phosphate pathway in Clostridioides difficile QCD 76w55
Subsystem of AGORA2 Clostridioides difficile QCD 76w55, a genome-scale metabolic model of Clostridioides difficile QCD 76w55, version 2.01. It holds 17 reactions and 37 genes.

1. Deoxyribokinase (DRBK), EC 2.7.1.15
   ATP + 2-deoxy-D-ribose -> 2-deoxy-D-ribose 5-phosphate(2-) + ADP + H+  (cytosol)
   Genes: WP_009888156.1 or UAA_RS0203335

2. 2-Deoxy-D-ribose-5-phosphate acetaldehyde-lyase (DRPAr), EC 4.1.2.4
   2-deoxy-D-ribose 5-phosphate(2-) <-> Acetaldehyde + Glyceraldehyde 3-phosphate  (cytosol)
   Genes: UAA_RS0209255

3. 2-dehydro-3-deoxy-D-gluconate-6-phosphate (EDA_R), EC 4.1.2.14
   2-Dehydro-3-deoxy-D-gluconate 6-phosphate <-> Glyceraldehyde 3-phosphate + Pyruvate  (cytosol)
   Genes: 479832.7.3401_1.peg

4. Transaldolase (TALA), EC 2.2.1.2
   Glyceraldehyde 3-phosphate + Sedoheptulose 7-phosphate <-> D-Erythrose 4-phosphate + D-Fructose 6-phosphate  (cytosol)
   Genes: 479832.7.1893_41.peg or 479832.7.2688_41.peg

5. Sedoheptulose 1,7-bisphosphate D-glyceraldehyde-3-phosphate-lyase (FBA3), EC 4.1.2.13
   Sedoheptulose 1,7-bisphosphate <-> Dihydroxyacetone phosphate + D-Erythrose 4-phosphate  (cytosol)
   Genes: UAA_RS0217575 or UAA_RS0203735

6. Transketolase (TKT2), EC 2.2.1.1
   D-Erythrose 4-phosphate + D-xylulose 5-phosphate(2-) <-> D-Fructose 6-phosphate + Glyceraldehyde 3-phosphate  (cytosol)
   Genes: 479832.7.1885_43.peg or 479832.7.1886_44.peg or 479832.7.3056_43.peg or 479832.7.3057_44.peg

7. D-xylulose-5-phosphate:thiamin diphosphate glycolaldehydetransferase (TDPGAT)
   H+ + Thiamine diphosphate + D-xylulose 5-phosphate(2-) <-> alpha,beta-Dihydroxyethyl-ThDP + Glyceraldehyde 3-phosphate  (cytosol)
   Genes: WP_009892932.1

8. Transketolase (TKT1), EC 2.2.1.1
   alpha-D-Ribose 5-phosphate + D-xylulose 5-phosphate(2-) <-> Glyceraldehyde 3-phosphate + Sedoheptulose 7-phosphate  (cytosol)
   Genes: 479832.7.1885_43.peg or 479832.7.1886_44.peg or 479832.7.3056_43.peg or 479832.7.3057_44.peg

9. ATPSedoheptulose 7-phosphate 1-phosphotransferase (PFK_3), EC 2.7.1.11
   ATP + Sedoheptulose 7-phosphate -> ADP + H+ + Sedoheptulose 1,7-bisphosphate  (cytosol)
   Genes: UAA_RS0218900 or WP_009891452.1

10. 2-Deoxy-D-Ribose 1-Phosphate 1, 5-Phosphomutase Ec:5.4.2.7 (r0570)
   2-Deoxy-D-ribose 1-phosphate <-> 2-deoxy-D-ribose 5-phosphate(2-)  (cytosol)
   Genes: (WP_003438158.1 or UAA_RS0207755) or UAA_RS0213255

11. Phosphopentomutase (PPM), EC 5.4.2.-, 5.4.2.2, 5.4.2.7
   alpha-D-Ribose 1-phosphate <-> alpha-D-Ribose 5-phosphate  (cytosol)
   Genes: (UAA_RS0207755 or WP_003438158.1) or (WP_009891494.1 or UAA_RS0217540 or UAA_RS0212965 or pgmB) or UAA_RS0213255

12. Phosphoribosylpyrophosphate Synthetase (PRPPS), EC 2.7.6.1
   ATP + alpha-D-Ribose 5-phosphate <-> AMP + H+ + 5-Phospho-alpha-D-ribose 1-diphosphate  (cytosol)
   Genes: KNZ77_RS17690 or UAA_RS0219510

13. Ribose-5-Phosphate Isomerase (RPI), EC 5.3.1.6
   alpha-D-Ribose 5-phosphate <-> D-ribulose 5-phosphate(2-)  (cytosol)
   Genes: rpiB or rpiB or UAA_RS0219335 or UAA_RS0213555

14. Ribulose 5-Phosphate 3-Epimerase (RPE), EC 5.1.3.1
   D-ribulose 5-phosphate(2-) <-> D-xylulose 5-phosphate(2-)  (cytosol)
   Genes: (UAA_RS0217390 or UAA_RS0213550 or WP_003430699.1 or UAA_RS0214885 or rpe) or (WP_009888049.1 or UAA_RS0202930)

15. Ribokinase (RBK), EC 2.7.1.15
   ATP + D-ribose -> ADP + H+ + alpha-D-Ribose 5-phosphate  (cytosol)
   Genes: WP_009888156.1 or UAA_RS0203335

16. D-Ribulokinase (RBK_D), EC 2.7.1.47
   ATP + D-ribulose -> ADP + H+ + D-ribulose 5-phosphate(2-)  (cytosol)
   Genes: UAA_RS0210155 or WP_009889496.1

17. Xylulokinase (XYLK), EC 2.7.1.17
   ATP + D-xylulose -> ADP + H+ + D-xylulose 5-phosphate(2-)  (cytosol)
   Genes: UAA_RS0217140

Genes: WP_009888156.1, UAA_RS0203335, UAA_RS0209255, 479832.7.3401_1.peg, UAA_RS0217575, UAA_RS0203735, UAA_RS0218900, WP_009891452.1, UAA_RS0207755, WP_003438158.1, WP_009891494.1, UAA_RS0217540, UAA_RS0212965, pgmB, UAA_RS0213255, KNZ77_RS17690, UAA_RS0219510, UAA_RS0210155, WP_009889496.1, UAA_RS0217390, UAA_RS0213550, WP_003430699.1, UAA_RS0214885, rpe, WP_009888049.1, UAA_RS0202930, rpiB, UAA_RS0219335, UAA_RS0213555, 479832.7.1893_41.peg, 479832.7.2688_41.peg, WP_009892932.1, 479832.7.1885_43.peg, 479832.7.1886_44.peg, 479832.7.3056_43.peg, 479832.7.3057_44.peg, UAA_RS0217140